A KEGG organism pathway
Organism: Prochlorococcus marinus MIT 9312 (Prokaryotes > Bacteria > Cyanobacteriota > Prochlorococcus)
Genes are placed on KEGG's reference pathway by orthology. The organism may not use every step.

Interactions and regulation (reference wiring, genes placed by orthology)
* Key: -> activation, -| inhibition, => induced expression, =| repressed expression, --- binding, -+- dissociation, ..> indirect effect, -/- lost interaction, ... state change.
* beta-Lactam antibiotics -| PMT9312_0426 [mrcA]; PMT9312_0041 [mrdA]; PMT9312_0518 [ftsI]

Genes
* PMT9312_0426: putative penicillin binding protein [K05366; EC 2.4.99.28, 3.4.16.4]
* PMT9312_0041: peptidoglycan glycosyltransferase [K05515; EC 3.4.16.4]
* PMT9312_0518: Peptidoglycan glycosyltransferase [K03587; EC 3.4.16.4]

The pathway described above: beta-Lactam resistance - Prochlorococcus marinus MIT 9312
KEGG pathway pmi01501
Class: Human Diseases > Drug resistance: antimicrobial
